Biosynthesis of cofactors - Lactococcus sp. KTH0-1S
KEGG pathway lakt01240
Organism: Lactococcus sp. KTH0-1S (Prokaryotes > Bacteria > Bacilli > Lactococcus)
Projected from a reference pathway through KEGG orthologs, so not all of it need apply to this organism.
Only part of this genome's gene assignments is listed here.
Class: Pathway map

[Reactions]
Isochorismate => 2-Succinyl-5-enolpyruvyl-6-hydroxy-3-cyclohexene-1-carboxylate. Isochorismate + 2-Oxoglutarate <=> 2-Succinyl-5-enolpyruvyl-6-hydroxy-3-cyclohexene-1-carboxylate + CO2 (R08165, EC 2.2.1.9). Catalysed by 2-succinyl-5-enolpyruvyl-6-hydroxy-3-cyclohexene-1-carboxylate synthase: menD (ACRYLU_03760).
(1R,6R)-6-Hydroxy-2-succinylcyclohexa-2,4-diene-1-carboxylate => 2-Succinylbenzoate. 2-Succinylbenzoate + H2O <=> (1R,6R)-6-Hydroxy-2-succinylcyclohexa-2,4-diene-1-carboxylate (R04031, EC 4.2.1.113). Catalysed by o-succinylbenzoate synthase: menC (ACRYLU_03735).
2-Succinylbenzoate => 2-Succinylbenzoyl-CoA. ATP + 2-Succinylbenzoate + CoA <=> AMP + Diphosphate + 2-Succinylbenzoyl-CoA (R04030, EC 6.2.1.26). Catalysed by o-succinylbenzoate---CoA ligase: menE (ACRYLU_03740).
2-Succinylbenzoyl-CoA => 1,4-Dihydroxy-2-naphthoyl-CoA. 2-Succinylbenzoyl-CoA <=> 1,4-Dihydroxy-2-naphthoyl-CoA + H2O (R07263, EC 4.1.3.36). Catalysed by naphthoate synthase: menB (ACRYLU_03745).
L-Glutamate => L-Glutamyl-tRNA(Glu). tRNA(Glu) + L-Glutamate + ATP <=> L-Glutamyl-tRNA(Glu) + Diphosphate + AMP (R05578, EC 6.1.1.24). Catalysed by nondiscriminating glutamyl-tRNA synthetase: gltX (ACRYLU_10525).
Malonyl-[acp] methyl ester => 3-Ketoglutaryl-[acp] methyl ester. Malonyl-[acp] methyl ester + Malonyl-[acyl-carrier protein] <=> 3-Ketoglutaryl-[acp] methyl ester + CO2 + Acyl-carrier protein (R10115, EC 2.3.1.179). Catalysed by 3-oxoacyl-[acyl-carrier-protein] synthase II: fabF (ACRYLU_03990).
Enoylglutaryl-[acp] methyl ester => Glutaryl-[acp] methyl ester. Enoylglutaryl-[acp] methyl ester + NADPH + H+ <=> Glutaryl-[acp] methyl ester + NADP+ (R10118, EC 1.3.1.10). Catalysed by enoyl-[acyl-carrier protein] reductase I: fabI (ACRYLU_02590).
Glutaryl-[acp] methyl ester => 3-Ketopimeloyl-[acp] methyl ester. Glutaryl-[acp] methyl ester + Malonyl-[acyl-carrier protein] <=> 3-Ketopimeloyl-[acp] methyl ester + CO2 + Acyl-carrier protein (R10119, EC 2.3.1.179). Catalysed by 3-oxoacyl-[acyl-carrier-protein] synthase II: fabF.
Enoylpimeloyl-[acp] methyl ester => Pimeloyl-[acyl-carrier protein] methyl ester. Enoylpimeloyl-[acp] methyl ester + NADPH + H+ <=> Pimeloyl-[acyl-carrier protein] methyl ester + NADP+ (R10122, EC 1.3.1.10). Catalysed by enoyl-[acyl-carrier protein] reductase I: fabI.
2,5-Diamino-6-(5-phospho-D-ribosylamino)pyrimidin-4(3H)-one => 5-Amino-6-(5'-phosphoribosylamino)uracil. 2,5-Diamino-6-(5-phospho-D-ribosylamino)pyrimidin-4(3H)-one + H2O <=> 5-Amino-6-(5'-phosphoribosylamino)uracil + Ammonia (R03459, EC 3.5.4.26). Catalysed by diaminohydroxyphosphoribosylaminopyrimidine deaminase / 5-amino-6-(5-phosphoribosylamino)uracil reductase: ribD (ACRYLU_05075).
5-Amino-6-(5'-phosphoribosylamino)uracil => 5-Amino-6-(5'-phospho-D-ribitylamino)uracil. 5-Amino-6-(5'-phospho-D-ribitylamino)uracil + NADP+ <=> 5-Amino-6-(5'-phosphoribosylamino)uracil + NADPH + H+ (R03458, EC 1.1.1.193). Catalysed by diaminohydroxyphosphoribosylaminopyrimidine deaminase / 5-amino-6-(5-phosphoribosylamino)uracil reductase: ribD.
5-Amino-6-(1-D-ribitylamino)uracil + L-3,4-Dihydroxybutan-2-one 4-phosphate => 6,7-Dimethyl-8-(D-ribityl)lumazine. 5-Amino-6-(1-D-ribitylamino)uracil + L-3,4-Dihydroxybutan-2-one 4-phosphate <=> 6,7-Dimethyl-8-(D-ribityl)lumazine + 2 H2O + Orthophosphate (R04457, EC 2.5.1.78). Catalysed by 6,7-dimethyl-8-ribityllumazine synthase: ribH (ACRYLU_05090).
Adenylyl-[sulfur-carrier protein] => Thiocarboxy-[sulfur-carrier protein]. [Enzyme]-S-sulfanylcysteine + Adenylyl-[sulfur-carrier protein] + Reduced acceptor <=> AMP + Thiocarboxy-[sulfur-carrier protein] + [Enzyme]-cysteine + Acceptor (R07461, EC 2.8.1.4). Catalysed by tRNA uracil 4-sulfurtransferase: thiI (ACRYLU_01885).
Deamino-NAD+ => NAD+. ATP + Deamino-NAD+ + Ammonia <=> AMP + Diphosphate + NAD+ (R00189, EC 6.3.1.5). Catalysed by NAD+ synthase: nadE (ACRYLU_05355).
7,8-Dihydroneopterin => 6-(Hydroxymethyl)-7,8-dihydropterin. 7,8-Dihydroneopterin <=> Glycolaldehyde + 6-(Hydroxymethyl)-7,8-dihydropterin (R03504, EC 4.1.2.25). Catalysed by 7,8-dihydroneopterin aldolase/epimerase/oxygenase: folB (ACRYLU_05595).
6-(Hydroxymethyl)-7,8-dihydropterin => Dihydropteroate. 6-(Hydroxymethyl)-7,8-dihydropterin + 4-Aminobenzoate <=> Dihydropteroate + H2O (R03066, EC 2.5.1.15). Catalysed by dihydropteroate synthase: folP (ACRYLU_05605).
6-Hydroxymethyl-7,8-dihydropterin diphosphate => Dihydropteroate. 6-Hydroxymethyl-7,8-dihydropterin diphosphate + 4-Aminobenzoate <=> Diphosphate + Dihydropteroate (R03067, EC 2.5.1.15). Catalysed by dihydropteroate synthase: folP.
D-Glucose 1-phosphate => UDP-glucose. UTP + D-Glucose 1-phosphate <=> Diphosphate + UDP-glucose (R00289, EC 2.7.7.9). Catalysed by UTP--glucose-1-phosphate uridylyltransferase: galU (ACRYLU_06655).
2-Oxo-3-hydroxy-4-phosphobutanoate <=> O-Phospho-4-hydroxy-L-threonine. O-Phospho-4-hydroxy-L-threonine + 2-Oxoglutarate <=> 2-Oxo-3-hydroxy-4-phosphobutanoate + L-Glutamate (R05085, EC 2.6.1.52). Catalysed by phosphoserine aminotransferase: serC (ACRYLU_02985).
Pantetheine 4'-phosphate => Dephospho-CoA. ATP + Pantetheine 4'-phosphate <=> Diphosphate + Dephospho-CoA (R03035, EC 2.7.7.3). Catalysed by pantetheine-phosphate adenylyltransferase: coaD (ACRYLU_11030).
L-Glutamine => Carbamoyl phosphate. 2 ATP + L-Glutamine + HCO3- + H2O <=> 2 ADP + Orthophosphate + L-Glutamate + Carbamoyl phosphate (R00575, EC 6.3.5.5). Catalysed by carbamoyl-phosphate synthase large subunit: carB (ACRYLU_06765).
Orotate + 5-Phospho-alpha-D-ribose 1-diphosphate => Orotidine 5'-phosphate. Orotidine 5'-phosphate + Diphosphate <=> Orotate + 5-Phospho-alpha-D-ribose 1-diphosphate (R01870, EC 2.4.2.10). Catalysed by orotate phosphoribosyltransferase: pyrE (ACRYLU_05190).
Orotidine 5'-phosphate => UMP. Orotidine 5'-phosphate <=> UMP + CO2 (R00965, EC 4.1.1.23). Catalysed by orotidine-5'-phosphate decarboxylase: pyrF (ACRYLU_06685).
Pantothenate => D-4'-Phosphopantothenate. ATP + Pantothenate <=> ADP + D-4'-Phosphopantothenate (R03018, EC 2.7.1.33). Catalysed by type I pantothenate kinase: coaA (ACRYLU_06980).
N6-(1,2-Dicarboxyethyl)-AMP => AMP. N6-(1,2-Dicarboxyethyl)-AMP <=> Fumarate + AMP (R01083, EC 4.3.2.2). Catalysed by adenylosuccinate lyase: purB (ACRYLU_08035).
UMP <=> UDP. ATP + UMP <=> ADP + UDP (R00158, EC 2.7.4.22). Catalysed by uridylate kinase: pyrH (ACRYLU_10320).
Tetrahydrofolate => 5,10-Methylenetetrahydrofolate. 5,10-Methylenetetrahydrofolate + Glycine + H2O <=> Tetrahydrofolate + L-Serine (R00945, EC 2.1.2.1). Catalysed by glycine hydroxymethyltransferase: glyA (ACRYLU_02975).
Enzyme N6-(dihydrolipoyl)lysine <=> Enzyme N6-(lipoyl)lysine. Enzyme N6-(dihydrolipoyl)lysine + NAD+ <=> Enzyme N6-(lipoyl)lysine + NADH + H+ (R07618, EC 1.8.1.4). Catalysed by dihydrolipoyl dehydrogenase: lpdA (ACRYLU_00210).
L-Methionine => S-Adenosyl-L-methionine. Orthophosphate + Diphosphate + S-Adenosyl-L-methionine <=> ATP + L-Methionine + H2O (R00177, EC 2.5.1.6). Catalysed by S-adenosylmethionine synthetase: metK (ACRYLU_09725).
